Organism: Rattus norvegicus
Category: Metabolic

## Reactions and transport
1. NADH + Dihydroxyacetone phosphate + Hydrogen Ion => NAD + Glycerol 3-phosphate; catalyst: Glycerol-3-phosphate dehydrogenase [NAD(+)], cytoplasmic (Gpd1l)
2. Palmityl-CoA + Glycerol 3-phosphate => Coenzyme A + LPA(16:0/0:0); catalyst: Glycerol-3-phosphate acyltransferase 2, mitochondrial (Gpat2)
3. Transport: LPA(16:0/0:0) [Mitochondrial Outer Membrane] => LPA(16:0/0:0) [Endoplasmic Reticulum Membrane]
4. LPA(16:0/0:0) + cis-Vaccenoyl-CoA => Coenzyme A + PA(16:0/18:1(11Z)); catalyst: 1-acylglycerol-3-phosphate O-acyltransferase 1
5. Water + PA(16:0/18:1(11Z)) => DG(16:0/18:1(11Z)/0:0) + Phosphate; catalyst: Lipin 2
6. DG(16:0/18:1(11Z)/0:0) + Docosanoyl-CoA => Coenzyme A + TG(16:0/18:1(11Z)/22:0); catalyst: Diacylglycerol O-acyltransferase (Dgat1)

## Linked pathways
Glycolysis via Dihydroxyacetone phosphate

## Proteins
Glycerol-3-phosphate dehydrogenase [NAD(+)] (Gpd1l, D3ZAP9); Glycerol-3-phosphate acyltransferase 2, mitochondrial (Gpat2, D3ZI76); 1-acylglycerol-3-phosphate O-acyltransferase 1; Lipin 2; Diacylglycerol O-acyltransferase 1 (Dgat1, Q9ERM3)

## Metabolites
Coenzyme A; DG(16:0/18:1(11Z)/0:0); Dihydroxyacetone phosphate; Docosanoyl-CoA; Glycerol 3-phosphate; Hydrogen Ion; LPA(16:0/0:0); NAD; NADH; PA(16:0/18:1(11Z)); Palmityl-CoA; Phosphate; TG(16:0/18:1(11Z)/22:0); Water; cis-Vaccenoyl-CoA

## Summary
A triglyceride (TG, triacylglycerol, TAG, or triacylglyceride) is an ester derived from glycerol and three fatty acids. Triglycerides are the main constituents of body fat in humans and other animals, as well as vegetable fat. They are also present in the blood to enable the bidirectional transference of adipose fat and blood glucose from the liver, and are a major component of human skin oils (Wikipedia). De novo biosynthesis of triglycerides is also known as the phosphatidic acid pathway, and it is mainly associated with the liver and adipose tissue. All membrane-localized enzymes are coloured dark green in the image. First, dihydroxyacetone phosphate (or glycerone phosphate) from glycolysis is used by the cytosolic enzyme glycerol-3-phosphate dehydrogenase [NAD(+)] to synthesize sn-glycerol 3-phosphate. Second, the mitochondrial outer membrane enzyme glycerol-3-phosphate acyltransferase esterifies an acyl-group to the sn-1 position of sn-glycerol 3-phosphate to form 1-acyl-sn-glycerol 3-phosphate (lysophosphatidic acid or LPA). The next three steps are localized to the endoplasmic reticulum membrane. The enzyme 1-acyl-sn-glycerol-3-phosphate acyltransferase converts LPA into phosphatidic acid (1,2-diacyl-sn-glycerol 3-phosphate) by esterifying an acyl-group to the sn-2 position of the glycerol backbone. Next, magnesium-dependent phosphatidate phosphatase catalyzes the conversion of phosphatidic acid into diacylglycerol. Last, the enzyme diacylglycerol O-acyltransferase synthesizes triacylglycerol from diacylglycerol and a fatty acyl-CoA.

Pathway: De Novo Triacylglycerol Biosynthesis TG(16:0/18:1(11Z)/22:0) (SMP0089223, PW090243)